Nucleotide interconversion in Helicobacter pylori 83
Subsystem of AGORA2 Helicobacter pylori 83, a genome-scale metabolic model of Helicobacter pylori 83, version 2.01. It holds 52 reactions and 30 genes.
Reactions are grouped by the subsystem they have in other AGORA2 strains.

1. 2,3-Cyclic UMP 3-nucleotidohydrolase, EC 3.1.4.16
   2,3-cyclic UMP(1-) + H2O -> 3-UMP(2-) + H+  (cytoplasm)
   Genes: WP_000737591.1 or HMPREF0462_RS00755

2. 2,3-Cyclic CMP 3-nucleotidohydrolase, EC 3.1.4.16
   2,3-Cyclic CMP + H2O -> 3-cmp + H+  (cytoplasm)
   Genes: WP_000737591.1 or HMPREF0462_RS00755

3. 2,3-Cyclic AMP 3-nucleotidohydrolase, EC 3.1.4.16
   2,3-Cyclic AMP + H2O -> 3-AMP(2-) + H+  (cytoplasm)
   Genes: HMPREF0462_RS00755 or WP_000737591.1

4. 2,3-Cyclic GMP 3-nucleotidohydrolase, EC 3.1.4.16
   2,3-Cyclic GMP + H2O -> 3-GMP + H+  (cytoplasm)
   Genes: WP_000737591.1 or HMPREF0462_RS00755

5. Adenylate Kinase, EC 2.7.4.3
   AMP + ATP <-> 2 ADP  (cytoplasm)
   Genes: 585538.3.817_17.peg

6. adenylate kinase (Inorganic triphosphate), EC 2.7.4.3
   AMP + triphosphate(5-) <-> ADP + Diphosphate  (cytoplasm)
   Genes: HMPREF0462_RS03850 or WP_000811208.1

7. Adentylate Kinase (GTP), EC 2.7.4.10, 2.7.4.4
   AMP + GTP <-> ADP + GDP  (cytoplasm)
   Genes: 585538.3.817_17.peg

8. Adenosine Kinase, EC 2.7.1.20, 2.7.1.74
   Adenosine + ATP -> ADP + AMP + H+  (cytoplasm)
   Genes: HMPREF0462_RS02790 or WP_000243317.1

9. 3, 5-Bisphosphate Nucleotidase, EC 3.1.3.7, 3.1.3.97
   H2O + adenosine 3,5-bismonophosphate(4-) -> AMP + phosphate  (cytoplasm)

10. Cytidylate Kinase (CMP), EC 2.7.4.14, 2.7.4.25
   ATP + CMP <-> ADP + CDP  (cytoplasm)

11. adenylate kinase (CTP)
   AMP + CTP <-> ADP + CDP  (cytoplasm)
   Genes: 585538.3.817_17.peg

12. Nucleoside-Diphosphate Kinase (ATP:CDP), EC 2.7.4.6
   ATP + CDP <-> ADP + CTP  (cytoplasm)
   Genes: HMPREF0462_RS01215 or ndk

13. dCTP deaminase, EC 3.5.4.13
   CTP + H2O + H+ -> Ammonium + UTP  (cytoplasm)
   Genes: HMPREF0462_RS05315 or WP_000523089.1

14. CTP Synthase (NH3), EC 6.3.4.2
   ATP + Ammonium + UTP -> ADP + CTP + 2 H+ + phosphate  (cytoplasm)
   Genes: HMPREF0462_RS01970

15. Nucleoside-Diphosphate Kinase (ATP:UDP), EC 2.7.4.6
   ATP + UDP <-> ADP + UTP  (cytoplasm)
   Genes: 585538.3.261_16.peg

16. Uridine triphosphate:AMP phosphotransferase, EC 2.7.4.10
   AMP + UTP <-> ADP + UDP  (cytoplasm)
   Genes: 585538.3.817_17.peg

17. Ribonucleoside-Diphosphate Reductase (CDP), EC 1.17.4.1
   CDP + Reduced thioredoxin -> dCDP + H2O + Oxidized thioredoxin  (cytoplasm)
   Genes: HMPREF0462_RS05355 or HMPREF0462_RS03570

18. adenylate kinase (dCTP)
   AMP + dCTP <-> ADP + dCDP  (cytoplasm)
   Genes: 585538.3.817_17.peg

19. Nucleoside-Diphosphate Kinase (ATP:dCDP), EC 2.7.4.6
   ATP + dCDP <-> ADP + dCTP  (cytoplasm)
   Genes: HMPREF0462_RS01215 or ndk

20. dCTP deaminase, EC 3.5.4.13
   dCTP + H2O + H+ -> dUTP + Ammonium  (cytoplasm)
   Genes: WP_000523089.1 or HMPREF0462_RS05315

21. adenylate kinase (dUTP)
   AMP + dUTP <-> ADP + dUDP  (cytoplasm)
   Genes: 585538.3.817_17.peg

22. Nucleoside-Diphosphate Kinase (ATP:dUDP), EC 2.7.4.6
   ATP + dUDP <-> ADP + dUTP  (cytoplasm)
   Genes: HMPREF0462_RS01215 or ndk

23. ATP:dUMP Phosphotransferase, EC 3.2.1.18
   ATP + dUMP <-> ADP + dUDP  (cytoplasm)
   Genes: HMPREF0462_RS01840 or WP_000551223.1 or WP_000289751.1

24. Deoxyguanylate Kinase (dGMP:ATP), EC 2.7.4.12, 2.7.4.13, 2.7.4.8
   ATP + dGMP <-> ADP + dGDP  (cytoplasm)
   Genes: WP_000551223.1 or HMPREF0462_RS01840 or HMPREF0462_RS01840 or WP_000551223.1

25. adenylate kinase (dGTP)
   AMP + dGTP <-> ADP + dGDP  (cytoplasm)
   Genes: 585538.3.817_17.peg

26. Nucleoside-Diphosphate Kinase (ATP:dGDP), EC 2.7.4.6
   ATP + dGDP <-> ADP + dGTP  (cytoplasm)
   Genes: HMPREF0462_RS01215 or ndk

27. Deoxyuridine Phosphorylase, EC 2.4.2.1, 2.4.2.2, 2.4.2.3, 2.4.2.4
   Deoxyuridine + phosphate <-> 2-Deoxy-D-ribose 1-phosphate + uracil  (cytoplasm)
   Genes: HMPREF0462_RS05800 or WP_000187753.1 or WP_000725405.1 or WP_000923024.1

28. Nucleoside-Diphosphate Kinase (ATP:GDP), EC 2.7.4.6
   ATP + GDP <-> ADP + GTP  (cytoplasm)
   Genes: HMPREF0462_RS01215 or ndk

29. Nucleoside-Diphosphate Kinase (ATP:DIDP), EC 2.7.4.6
   ATP + dIDP <-> ADP + dITP(4-)  (cytoplasm)
   Genes: ndk

30. Nucleoside-Diphosphate Kinase (ATP:IDP), EC 2.7.4.6
   ATP + IDP(3-) <-> ADP + ITP(3-)  (cytoplasm)
   Genes: HMPREF0462_RS01215 or ndk

31. ATP:nucleoside-phosphate phosphotransferase
   ATP + Nucleoside phosphate <-> ADP + Nucleoside diphosphate  (cytoplasm)
   Genes: HMPREF0462_RS01840 or WP_000551223.1

32. guanosine-3,5-bis(diphosphate) 3-diphosphatase, EC 3.1.7.2
   H2O + Guanosine 3,5-bis(diphosphate) -> GDP + Diphosphate  (cytoplasm)
   Genes: HMPREF0462_RS03075

33. Purine-Nucleoside Phosphorylase (Adenosine), EC 2.4.2.1
   Adenosine + phosphate <-> Adenine + alpha-D-Ribose 1-phosphate  (cytoplasm)
   Genes: HMPREF0462_RS05800 or WP_000187753.1 or WP_000923024.1 or WP_000725405.1

34. Purine-Nucleoside Phosphorylase (Xanthosine), EC 2.4.2.-, 2.4.2.1
   phosphate + xanthosine <-> alpha-D-Ribose 1-phosphate + Xanthine  (cytoplasm)
   Genes: HMPREF0462_RS05800 or WP_000725405.1 or WP_000923024.1 or WP_000187753.1

35. Ribonucleoside-Diphosphate Reductase (ADP), EC 1.17.4.1
   ADP + Reduced thioredoxin -> dADP + H2O + Oxidized thioredoxin  (cytoplasm)
   Genes: HMPREF0462_RS05355 or HMPREF0462_RS03570

36. adenylate kinase (dATP)
   AMP + dATP <-> ADP + dADP  (cytoplasm)
   Genes: 585538.3.817_17.peg

37. guanylate kinase (GMPdATP), EC 2.7.4.8
   dATP + GMP <-> dADP + GDP  (cytoplasm)
   Genes: HMPREF0462_RS01840 or WP_000551223.1

38. Nucleoside-Diphosphate Kinase (ATP:dADP), EC 2.7.4.6
   ATP + dADP <-> ADP + dATP  (cytoplasm)
   Genes: HMPREF0462_RS01215 or ndk

39. ATP:AMP Phosphotransferase Ec:2.7.4.11
   ATP + dAMP(2-) <-> ADP + dADP  (cytoplasm)
   Genes: HMPREF0462_RS03850 or WP_000811208.1

40. Ribonucleoside-Diphosphate Reductase (GDP), EC 1.17.4.1
   GDP + Reduced thioredoxin -> dGDP + H2O + Oxidized thioredoxin  (cytoplasm)
   Genes: HMPREF0462_RS05355 or HMPREF0462_RS03570

41. Ribonucleoside-Diphosphate Reductase (UDP), EC 1.17.4.1
   Reduced thioredoxin + UDP -> dUDP + H2O + Oxidized thioredoxin  (cytoplasm)
   Genes: HMPREF0462_RS05355 or HMPREF0462_RS03570

42. Sulfate Adenylyltransferase, EC 2.7.7.4
   ATP + H+ + sulfate -> 5-adenylyl sulfate(2-) + Diphosphate  (cytoplasm)
   Genes: 585538.3.608_11.peg

43. Thymidylate Synthase, EC 2.1.1.45
   dUMP + 5,10-Methylenetetrahydrofolate -> 7,8-Dihydrofolate + dTMP  (cytoplasm)

44. DTMP Kinase, EC 2.7.4.12, 2.7.4.13, 2.7.4.9
   ATP + dTMP -> ADP + dTDP  (cytoplasm)
   Genes: HMPREF0462_RS07120 or WP_000289751.1

45. adenylate kinase (dTTP)
   AMP + dTTP <-> ADP + dTDP  (cytoplasm)
   Genes: 585538.3.817_17.peg

46. Nucleoside-Diphosphate Kinase (ATP:dTDP), EC 2.7.4.6
   ATP + dTDP <-> ADP + dTTP  (cytoplasm)
   Genes: HMPREF0462_RS01215 or ndk

47. UMP Kinase, EC 2.7.4.14, 2.7.4.22, 2.7.4.4
   ATP + UMP <-> ADP + UDP  (cytoplasm)
   Genes: WP_000811208.1 or HMPREF0462_RS03850 or HMPREF0462_RS01840 or WP_000551223.1

48. Adenylosuccinate Synthase, EC 6.3.4.4
   L-aspartate + GTP + IMP -> N6-(1,2-Dicarboxyethyl)-AMP + GDP + 2 H+ + phosphate  (cytoplasm)
   Genes: 585538.3.320.peg

49. Guanylate Kinase (GMP:ATP), EC 2.7.4.8
   ATP + GMP <-> ADP + GDP  (cytoplasm)
   Genes: HMPREF0462_RS01840 or WP_000551223.1 or WP_000551223.1 or HMPREF0462_RS01840

50. GMP Reductase, EC 1.7.1.7
   GMP + 2 H+ + NADPH -> IMP + NADP+ + Ammonium  (cytoplasm)
   Genes: 585538.3.567.peg

51. IMP Dehydrogenase, EC 1.1.1.205
   H2O + IMP + NAD+ -> H+ + NADH + Xanthosine 5-phosphate  (cytoplasm)
   Genes: HMPREF0462_RS02800 or WP_001221738.1

52. GMP Synthase, EC 6.3.5.2
   ATP + L-glutamine + H2O + Xanthosine 5-phosphate -> AMP + L-glutamate + GMP + 2 H+ + Diphosphate  (cytoplasm)
   Genes: 585538.3.591_17.peg

Genes: WP_000737591.1, HMPREF0462_RS00755, 585538.3.817_17.peg, HMPREF0462_RS03850, WP_000811208.1, HMPREF0462_RS02790, WP_000243317.1, 585538.3.320.peg, HMPREF0462_RS01970, WP_000523089.1, HMPREF0462_RS05315, WP_000551223.1, HMPREF0462_RS01840, HMPREF0462_RS07120, WP_000289751.1, HMPREF0462_RS05800, WP_000187753.1, WP_000725405.1, WP_000923024.1, 585538.3.567.peg, 585538.3.591_17.peg, HMPREF0462_RS02800, WP_001221738.1, HMPREF0462_RS01215, ndk, 585538.3.261_16.peg, HMPREF0462_RS03075, HMPREF0462_RS05355, HMPREF0462_RS03570, 585538.3.608_11.peg